Folate Metabolism in Escherichia coli str. K-12 substr. MG1655
Subsystem of m9-EX_glyc_e5.0Context_Model (extrevaro/e-merlin), a genome-scale metabolic model of Escherichia coli str. K-12 substr. MG1655. It holds 4 reactions and 3 genes.
The model file names no subsystems; reactions are grouped by the subsystem or pathway that their identifiers have in BiGG, VMH, KEGG or MetaCyc, so a group may be only a fragment of its pathway.

1. Glycolaldehyde dehydrogenase (GCALDD), EC 1.2.1.21
   Glycolaldehyde + H2O + NAD+ -> Glycolate C2H3O3 + 2 H+ + NADH  (cytosol)
   Genes: aldA

2. Methylenetetrahydrofolate dehydrogenase (NADP) (MTHFD), EC 1.5.1.5
   5,10-Methylenetetrahydrofolate + NADP+ <-> 5,10-Methenyltetrahydrofolate + NADPH  (cytosol)
   Genes: folD

3. Methenyltetrahydrofolate cyclohydrolase (MTHFC), EC 1.5.1.15, 3.5.4.9
   H2O + 5,10-Methenyltetrahydrofolate <-> 10-Formyltetrahydrofolate + H+  (cytosol)
   Genes: folD

4. 5,10-methylenetetrahydrofolate reductase (NADH) (MTHFR2), EC 1.5.1.20
   2 H+ + 5,10-Methylenetetrahydrofolate + NADH -> 5-Methyltetrahydrofolate + NAD+  (cytosol)
   Genes: metF

Genes: aldA, folD, metF